AGORA 1.03 Lactobacillus amylovorus GRL 1112: Alanine and aspartate metabolism
Organism: Lactobacillus amylovorus GRL 1112
8 reactions and 11 genes.

1. Alanine Racemase (ALAR), EC 5.1.1.1
   L-alanine ⇌ D-alanine  (cytosol)
   Genes: 695560.3.peg.283

2. D-alanine--D-alanine ligase (EC 6.3.2.4) (ALAALA)
   2 D-alanine + ATP → ADP + D-Alanyl-D-alanine + H+ + phosphate  (cytosol)
   Genes: unknown gene

3. N-Acetyl-L-Aspartate Amidohydrolase (NACASPAH), EC 3.5.1.14, 3.5.1.15
   N-acetyl-L-aspartate(2-) + H2O → acetate + L-aspartate(1-)  (cytosol)
   Genes: g.3001.peg.601 or g.3001.peg.400 or g.3001.peg.637

4. Asparagine Synthase (Glutamine-Hydrolysing) (ASNS1), EC 6.3.5.4
   L-aspartate(1-) + ATP + L-glutamine + H2O → AMP + L-asparagine + L-glutamate(1-) + H+ + Diphosphate  (cytosol)
   Genes: 695560.3.peg.169

5. L-Asparagine Amidohydrolase / Cyanoamino Acid Metabolism / Nitrogen Metabolism Ec:3.5.1.1 Ec:3.5.1.38 (r0127)
   L-asparagine + H2O → L-aspartate(1-) + Ammonium  (cytosol)
   Genes: 695560.3.peg.1862

6. asparagine synthetase (ASNS2), EC 6.3.1.1, 6.3.5.4
   L-aspartate(1-) + ATP + Ammonium → AMP + L-asparagine + H+ + Diphosphate  (cytosol)
   Genes: 695560.3.peg.2039

7. L-aspartase (ASPT), EC 4.3.1.1
   L-aspartate(1-) → Fumarate + Ammonium  (cytosol)
   Genes: 695560.3.peg.1343 or 695560.3.peg.1344 or 695560.3.peg.889

8. Aspartate Transaminase (ASPTA), EC 2.6.1.1
   2-Oxoglutarate + L-aspartate(1-) ⇌ L-glutamate(1-) + Oxaloacetate  (cytosol)
   Genes: 695560.3.peg.786

Genes: 695560.3.peg.283, 695560.3.peg.169, 695560.3.peg.2039, 695560.3.peg.1343, 695560.3.peg.1344, 695560.3.peg.889, 695560.3.peg.786, g.3001.peg.601, g.3001.peg.400, g.3001.peg.637, 695560.3.peg.1862